S1SBMLmodel (MolecularBioinformatics/NAD-GSMM), a genome-scale metabolic model of Homo sapiens: subsystems with one or two reactions

- ATP + H2O → ADP + Biomass + H + Orthophosphate in the unknownCompartment1. OF ATP MitoCore Maximum ATP production (ATP hydrolysis), no gene assigned.
Subsystem: Objective Function - ATP

- Heme → Biomass in the unknownCompartment2. OF HEME MitoCore Maximum Heme production, no gene assigned.
Subsystem: Objective Function - Heme

- 0.18 Cardiolipin + 0.4 Phosphatidylcholine + 0.34 Phosphatidylethanolamine + 0.3 Phosphatidylserine → Biomass in the unknownCompartment2. OF LIPID MitoCore Maximum lipid synthesis (Mito Inner Membrane), no gene assigned.
Subsystem: Objective Function - Lipid synthesis

- 0.76 L-Alanine + 0.54 L-Arginine + 0.42 L-Asparagine + 0.53 L-Aspartate + 0.07 L-Cysteine + 0.49 L-Glutamine + 0.58 L-Glutamate + 0.81 Glycine + 0.19 L-Histidine + 0.43 L-Isoleucine + 0.82 L-Leucine + 0.89 L-Lysine + 0.23 L-Methionine + 0.39 L-Phenylalanine + 0.62 L-Proline + 0.59 L-Serine + 0.47 L-Threonine + 0.02 L-Tryptophan + 0.24 L-Tyrosine + 0.53 L-Valine → Biomass in the unknownCompartment2. OF PROTEIN MitoCore Maxmium production of amino acids for protein synthesis, no gene assigned.
Subsystem: Objective Function - Protein Synthesis

- H [unknownCompartment2] + 3.996 Proton Motive Force [unknownCompartment2] + NADH [unknownCompartment2] + 0.002 Oxygen [unknownCompartment2] + 0.999 Ubiquinone [unknownCompartment2] ⇌ 3.996 Proton Motive Force [unknownCompartment1] + NAD [unknownCompartment2] + 0.002 O2.- [unknownCompartment2] + 0.999 Ubiquinol [unknownCompartment2]. CI MitoCore NADH dehydrogenase (EC 1.6.5.3, 1.6.5.8, 1.6.5.9), encoded by NDUFS7 and NDUFS8 and NDUFV2 and NDUFS3 and NDUFS2 and NDUFV1 and NDUFS1 and MT-ND1 and MT-ND2 and MT-ND3 and MT-ND4 and MT-ND4L and MT-ND5 and MT-ND6 and NDUFS6 and NDUFA12 and NDUFS4 and NDUFA9 and NDUFAB1 and NDUFA2 and NDUFB3 and NDUFA5 and NDUFA6 and NDUFA11 and NDUFB11 and NDUFS5 and NDUFB4 and NDUFA13 and NDUFB7 and NDUFA8 and NDUFB9 and NDUFB10 and NDUFB8 and NDUFC2 and NDUFB2 and NDUFA7 and NDUFA3 and COXFA4 and NDUFB5 and NDUFB1 and NDUFC1 and NDUFA10 and COXFA4L2 and NDUFV3 and NDUFB6.
Subsystem: Electron transport chain CI

- Ubiquinone + Succinate ⇌ Fumarate + Ubiquinol in the unknownCompartment2. CII MitoCore succinate dehydrogenase (EC 1.3.5.1), encoded by SDHA and SDHB and SDHC.
Subsystem: Electron transport chain CII

- 2 Ferricytochrome c [unknownCompartment2] + 2 Proton Motive Force [unknownCompartment2] + Ubiquinol [unknownCompartment2] ⇌ 2 Ferrocytochrome c [unknownCompartment2] + 4 Proton Motive Force [unknownCompartment1] + Ubiquinone [unknownCompartment2]. CIII MitoCore cytochrome c reductase (EC 1.10.2.2), encoded by MT-CYB and CYC1 and CYCS and UQCRFS1 and UQCRB and UQCRH and UQCRC2 and UQCRC1 and UQCR11 and UQCR10 and TTC19.
Subsystem: Electron transport chain CIII

- 4 Ferrocytochrome c [unknownCompartment2] + 8 Proton Motive Force [unknownCompartment2] + Oxygen [unknownCompartment2] → 4 Ferricytochrome c [unknownCompartment2] + 4 Proton Motive Force [unknownCompartment1] + 2 H2O [unknownCompartment2]. CIV MitoCore cytochrome c oxidase (EC 1.9.3.1), encoded by MT-CO1 and MT-CO2 and MT-CO3 and COX4I1 and COX4I2 and COX5A and COX5B and COX6A1 and COX6A2 and COX6B1 and COX6B2 and COX6C and COX7A1 and COX7A2 and COX7A2L and COX7B and COX7C and COX7A2L and COX8A and COX8C.
Subsystem: Electron transport chain CIV

- ADP [unknownCompartment2] + H [unknownCompartment2] + 2.7 Proton Motive Force [unknownCompartment1] + Orthophosphate [unknownCompartment2] ⇌ ATP [unknownCompartment2] + 2.7 Proton Motive Force [unknownCompartment2] + H2O [unknownCompartment2]. CV MitoCore ATP synthase (EC 3.6.3.14, 3.6.3.10, 3.6.3.6), encoded by ATP5F1A and ATP5F1B and ATP5F1C and ATP5F1D and ATP5F1E and ATP5PB and (ATP5MC1 or ATP5MC2 or ATP5MC3) and ATP5PD and ATP5ME and ATP5PF and ATP5MF and ATP5MG and ATP5MGL and ATP5PO and MT-ATP6 and MT-ATP8.
Subsystem: Electron transport chain CV

- Citrate ⇌ Isocitrate in the unknownCompartment1. ACONT Citrate -> Isocitrate (EC 4.2.1.3), encoded by ACO1.
- Isocitrate + NADP ⇌ 2-Oxoglutarate + CO2 + NADPH in the unknownCompartment1. ICDHy Isocitrate + NADP(+) -> 2-oxoglutarate + CO(2) + NADPH (EC 1.1.1.42), encoded by IDH1.
Subsystem: Reductive carboxylation

- ATP + Citrate + CoA → Acetyl-CoA + ADP + Oxaloacetate + Orthophosphate in the unknownCompartment1. ACITL ATP + Citrate + CoA --> ADP + Orthophosphate + Acetyl-CoA + Oxaloacetate (EC 2.3.3.8), encoded by ACLY.
Subsystem: Reductive carboxylation / Acetyl-CoA production for biosynthesis

- sn-Glycerol 3-phosphate + NAD ⇌ Glycerone phosphate + H + NADH in the unknownCompartment1. G3PD1 sn-Glycerol 3-phosphate + NAD+ --> Glycerone phosphate + NADH + H+ (EC 1.1.1.8), encoded by GPD1 or GPD1L.
- sn-Glycerol 3-phosphate [unknownCompartment1] + Ubiquinone [unknownCompartment2] → Glycerone phosphate [unknownCompartment1] + Ubiquinol [unknownCompartment2]. r0205 sn-Glycerol 3-phosphate + Ubiquinone --> Glycerone phosphate + Ubiquinol (EC 1.1.5.3), encoded by GPD2.
Subsystem: Glycerol phosphate shuttle

- 2 Acetyl-CoA ⇌ Acetoacetyl-CoA + CoA in the unknownCompartment2. ACACT1rm 2 Acetyl-CoA --> CoA + Acetoacetyl-CoA (EC 2.3.1.9), encoded by ACAT1.
Subsystem: FA and ketone body metabolism / Ketogenesis

- ATP + Butanoic acid + CoA → AMP + Butanoyl-CoA + Diphosphate in the unknownCompartment2. FACOAL40im ATP + Butanoic acid + CoA --> AMP + Diphosphate + Butanoyl-CoA (EC 6.2.1.2), encoded by ACSM3 or ACSM6.
Subsystem: Butanoate metabolism

- (R)-3-Hydroxybutanoate + NAD ⇌ Acetoacetate + H + NADH in the unknownCompartment2. BDHm (R)-3-Hydroxybutanoate + NAD+ --> Acetoacetate + NADH + H+ (EC 1.1.1.30), encoded by BDH1.
- Acetoacetate + Succinyl-CoA ⇌ Acetoacetyl-CoA + Succinate in the unknownCompartment2. OCOAT1m Succinyl-CoA + Acetoacetate --> Succinate + Acetoacetyl-CoA (EC 2.8.3.5), encoded by OXCT1.
Subsystem: Ketone bodies - degradation

- Acetoacetyl-CoA + Acetyl-CoA + H2O → CoA + H + (S)-3-Hydroxy-3-methylglutaryl-CoA in the unknownCompartment2. HMGCOASim Acetyl-CoA + H2O + Acetoacetyl-CoA --> S)-3-Hydroxy-3-methylglutaryl-CoA + CoA (EC 2.3.3.10), encoded by HMGCS2. Closed in the default model.
Subsystem: Ketogenesis

- H + (S)-Methylmalonyl-CoA → CO2 + Propanoyl-CoA in the unknownCompartment2. MMCDm (S)-Methylmalonyl-CoA --> Propanoyl-CoA + CO2 (EC 4.1.1.41), encoded by ECHDC1.
- H2O + Propanoyl-CoA ⇌ CoA + H + Propanoate in the unknownCompartment2. RE2649M H20 + Propanoyl-CoA  -> Propanoate + CoA + H+ (EC 3.1.2.2), encoded by ACOT2.
Subsystem: Propanoate synthesis

- L-Threonine → 2-Oxobutanoate + Ammonia in the unknownCompartment1. THRD L L-Threonine --> 2-Oxobutanoate + Ammonia (EC 4.3.1.19), encoded by SDS or SDSL.
- 2-Oxobutanoate [unknownCompartment1] + H [unknownCompartment1] + 0.18 Proton Motive Force [unknownCompartment1] → 2-Oxobutanoate [unknownCompartment2] + H [unknownCompartment2] + 0.18 Proton Motive Force [unknownCompartment2]. r1155 2-oxobutanoate transport into mitochondrion, encoded by unknown gene.
Subsystem: Threonine degradation

- 2-Oxobutanoate + CoA + NAD → CO2 + NADH + Propanoyl-CoA in the unknownCompartment2. r1154 2-Oxobutanoate + CoA + NAD+ --> Propanoyl-CoA + NADH + CO2 (EC 1.2.4.4, 2.3.1.168, 1.8.1.4), encoded by BCKDHA and BCKDHB and DBT and DLD.
- 2-Hydroxybutanoic acid + NAD ⇌ 2-Oxobutanoate + H + NADH in the unknownCompartment1. 2HBO 2-Hydroxybutanoic acid + NAD+ --> 2-Oxobutanoate + NADH + H+ (EC 1.1.1.27), encoded by LDHB.
Subsystem: Threonine and Methionine degradation

- Homocysteine + L-Serine ⇌ L-Cystathionine + H2O in the unknownCompartment1. CYSTS L-Serine + L-Homocysteine --> L-Cystathionine + H2O (EC 4.2.1.22), encoded by CBS.
- L-Cystathionine + H2O → 2-Oxobutanoate + L-Cysteine + Ammonia in the unknownCompartment1. CYSTGL L-Cystathionine + H2O --> L-Cysteine + Ammonia + 2-Oxobutanoate (EC 4.4.1.1), encoded by CTH.
Subsystem: Methionine and Serine degradation

- 3-Sulfino-L-alanine + 2-Oxoglutarate + H ⇌ 3-Sulfinylpyruvate + L-Glutamate in the unknownCompartment1. 3SALATAi 3-Sulfino-L-alanine + 2-Oxoglutarate --> 3-Sulfinylpyruvate + L-Glutamate (EC 2.6.1.1), encoded by GOT1.
- 3-Sulfinylpyruvate + H2O ⇌ H + Pyruvate + Sulfite in the unknownCompartment1. 3SPYRSP 3-Sulfinylpyruvate + H2O --> Sulfite + Pyruvate (EC 3.13.1), encoded by COBRAProtein239 [Non-Enzymatic]. Non-Enzymatic
Subsystem: Cysteine degradation I

- L-Cysteine + H2O → H + Hydrogen sulfide + Ammonia + Pyruvate in the unknownCompartment1. r0193 L-Cysteine + H2O --> Hydrogen sulfide + Pyruvate + Ammonia (EC 4.4.1.1), encoded by CTH.
Subsystem: Cysteine degradation III

- 2-Oxoadipate + CoA + NAD → CO2 + Glutaryl-CoA + NADH in the unknownCompartment2. 2OXOADOXm 2-Oxoadipate + CoA + NAD+ --> Glutaryl-CoA + CO2 + NADH + H+ (EC 1.2.4.2, 2.3.1.61, 1.8.1.4), encoded by OGDH and DLST and DLD.
- Glutaryl-CoA + H + Ubiquinone → Crotonoyl-CoA + CO2 + Ubiquinol in the unknownCompartment2. r0541 Glutaryl-CoA + Q --> QH2 + Crotonoyl-CoA + CO2 (EC 1.3.8.6), encoded by GCDH.
Subsystem: Tryptophan / Lysine Metabolism

- L-Proline + Ubiquinone → (S)-1-Pyrroline-5-carboxylate + H + Ubiquinol in the unknownCompartment2. PROD2mB MitoCore Proline + Q --> (S)-1-Pyrroline-5-carboxylate + QH2 (EC 1.5.5.2), encoded by PRODH.
Subsystem: Proline degradation

- L-Glutamate 5-semialdehyde ⇌ (S)-1-Pyrroline-5-carboxylate + H + H2O in the unknownCompartment2. G5SADrm L-Glutamate 5-semialdehyde --> (S)-1-Pyrroline-5-carboxylate + H2O, encoded by COBRAProtein239 [Non-Enzymatic]. Non-Enzymatic
Subsystem: Proline degradation/synthesis

- L-Glutamate 5-semialdehyde + H2O + NAD → L-Glutamate + 2 H + NADH in the unknownCompartment2. r0074 L-Glutamate 5-semialdehyde + NAD+ + H2O --> L-Glutamate + NADH + H+ (EC 1.2.1.88), encoded by ALDH4A1.
Subsystem: Proline / ornithine degradation

- 2-Oxoglutarate + L-Ornithine ⇌ L-Glutamate + L-Glutamate 5-semialdehyde in the unknownCompartment2. ORNTArm L-Ornithine + 2-Oxoglutarate --> L-Glutamate 5-semialdehyde + L-Glutamate (EC 2.6.1.13), encoded by OAT.
Subsystem: Ornithine degradation

- L-Glutamate + H → 4-Aminobutanoate + CO2 in the unknownCompartment1. GLUDC L-Glutamate --> 4-Aminobutanoate + CO2 (EC 4.1.1.15), encoded by GAD2.
- H2O + NAD + Succinate semialdehyde → 2 H + NADH + Succinate in the unknownCompartment2. r0178 Succinate semialdehyde + NAD+ + H2O --> Succinate + NADH + H+ (EC 1.2.1.24), encoded by ALDH5A1.
Subsystem: GABA shunt

- 4-Aminobutanoate [unknownCompartment1] ⇌ 4-Aminobutanoate [unknownCompartment2]. 4ABUTtm 4-aminobutanoate (GABA) mitochondrial transport, encoded by unknown gene.
Subsystem: GABA shunt - transport

- L-Glutamate + H2O + NAD → 2-Oxoglutarate + H + NADH + Ammonia in the unknownCompartment2. GLUDxm L-Glutamate + NAD+ + H2O --> 2-Oxoglutarate + NH3 + NADH + H+ (EC 1.4.1.3), encoded by GLUD1 or GLUD2.
- L-Glutamate + H2O + NADP → 2-Oxoglutarate + H + NADPH + Ammonia in the unknownCompartment2. GLUDym L-Glutamate + NADP+ + H2O --> 2-Oxoglutarate + NH3 + NADPH + H+ (EC 1.4.1.3), encoded by GLUD1 or GLUD2.
Subsystem: Glutamate degradation/synthesis

- L-Glutamate + H2O + NAD → 2-Oxoglutarate + H + NADH + Ammonia in the unknownCompartment1. GLUDxi L-Glutamate + NAD+ + H2O --> 2-Oxoglutarate + NH3 + NADH + H+ (EC 1.4.1.3), encoded by GLUD1.
- L-Glutamate + H2O + NADP → 2-Oxoglutarate + H + NADPH + Ammonia in the unknownCompartment1. GLUDy L-Glutamate + NADP+ + H2O --> 2-Oxoglutarate + NH3 + NADPH + H+ (EC 1.4.1.3), encoded by GLUD1.
Subsystem: Glutamate degradation/synthesis - cytosolic

- ATP + L-Glutamate + Ammonia → ADP + L-Glutamine + H + Orthophosphate in the unknownCompartment1. GLNS ATP + L-Glutamate + NH3 --> ADP + Orthophosphate + L-Glutamine (EC 6.3.1.2), encoded by GLUL.
Subsystem: Glutamine synthesis

- L-Glutamine + H2O → L-Glutamate + Ammonia in the unknownCompartment2. GLUNm L-Glutamine + H2O --> L-Glutamate + NH3 (EC 3.5.1.2), encoded by GLS or GLS2.
Subsystem: Glutamine degradation

- L-Glutamine + H2O → L-Glutamate + Ammonia in the unknownCompartment1. GLUN MitoCore L-Glutamine + H2O --> L-Glutamate + NH3 (EC 3.5.1.2), encoded by GLS or CAD.
Subsystem: Glutamine degradation - cytosolic

- L-Serine → Ammonia + Pyruvate in the unknownCompartment1. r0060 L-Serine --> Pyruvate + Ammonia (EC 4.3.1.17, 4.3.1.19), encoded by SDS or SRR or SDSL.
Subsystem: Serine degradation

- 2 ATP + HCO3- + Ammonia → 2 ADP + Carbamoyl phosphate + 2 H + Orthophosphate in the unknownCompartment2. CBPSam 2 ATP + Ammonia + HCO3 --> 2 ADP + Orthophosphate + Carbamoyl phosphate (EC 6.3.4.16), encoded by CPS1.
- Carbamoyl phosphate + L-Ornithine → L-Citrulline + H + Orthophosphate in the unknownCompartment2. OCBTm Carbamoyl phosphate + L-Ornithine --> Orthophosphate + L-Citrulline (EC 2.1.3.3), encoded by OTC.
Subsystem: Citrulline biosynthesis

- L-Arginine + H + NADPH + Oxygen → H2O + NADP + N(omega)-Hydroxyarginine in the unknownCompartment1. NOS1 L-Arginine + Oxygen + NADPH + H+ --> N-(omega)-Hydroxyarginine + NADP+ + H2O (EC 1.14.13.39), encoded by NOS2.
- NADPH + N(omega)-Hydroxyarginine + Oxygen → L-Citrulline + H + H2O + NADP + Nitric oxide in the unknownCompartment1. NOS2 NADPH + 2 N-(omega)-Hydroxyarginine + 2 Oxygen + H+ --> NADP+ + 2 Nitric oxide + 2 L-Citrulline + 2 H2O (EC 1.14.13.39), encoded by NOS2.
Subsystem: NOS Signalling

- Glutathione + H2O → Cys-Gly + L-Glutamate in the unknownCompartment1. r0129 Glutathione + H2O --> Cys-Gly + L-Glutamate (EC 3.4.19.13), encoded by GGT6 or GGT7.
- Cys-Gly + H2O → L-Cysteine + Glycine in the unknownCompartment1. AMPTASECG Cys-Gly + H2O --> L-Cysteine + Glycine (EC 3.4.11.2), encoded by ANPEP.
Subsystem: Glutathione degradation

- ATP + L-Cysteine + L-Glutamate → ADP + gamma-L-Glutamyl-L-cysteine + H + Orthophosphate in the unknownCompartment1. GLUCYS ATP + L-Glutamate + L-Cysteine --> ADP + Orthophosphate + gamma-L-Glutamyl-L-cysteine (EC 6.3.2.2), encoded by GCLC.
- ATP + gamma-L-Glutamyl-L-cysteine + Glycine → ADP + Glutathione + H + Orthophosphate in the unknownCompartment1. GTHS ATP + gamma-L-Glutamyl-L-cysteine + Glycine --> ADP + Orthophosphate + Glutathione (EC 6.3.2.3), encoded by GSS.
Subsystem: Glutathione synthesis

- Oxygen + L-Phenylalanine + Tetrahydrobiopterin → Dihydrobiopterin + H2O + L-Tyrosine in the unknownCompartment1. r0399 Tetrahydrobiopterin + L-Phenylalanine + Oxygen --> Dihydrobiopterin + L-Tyrosine + H2O (EC 1.14.16.1), encoded by PAH.
- Dihydrobiopterin + H + NADH ⇌ NAD + Tetrahydrobiopterin in the unknownCompartment1. DHPR Dihydrobiopterin + NADH + H+ --> Tetrahydrobiopterin + NAD+ (EC 1.5.1.34), encoded by QDPR.
Subsystem: Phenylalanine degradation

- L-Aspartate + ATP + L-Glutamine + H2O → AMP + L-Asparagine + L-Glutamate + H + Diphosphate in the unknownCompartment1. ASNS1 ATP + L-Aspartate + L-Glutamine + H2O --> AMP + Diphosphate + L-Asparagine + L-Glutamate (EC 6.3.5.4), encoded by ASNS.
Subsystem: Asparagine synthesis

- L-Asparagine + H2O → L-Aspartate + Ammonia in the unknownCompartment1. r0127 L-Asparagine + H2O --> L-Aspartate + Ammonia (EC 3.5.1.1), encoded by ASPG.
Subsystem: Asparagine degradation

- L-Aspartate + H → beta-Alanine + CO2 in the unknownCompartment1. ASP1DC L-Aspartate --> beta-Alanine + CO2 (EC 4.1.1.11), encoded by GADL1. Closed in the default model.
Subsystem: Beta-alanine synthesis

- ATP + Creatine ⇌ ADP + Phosphocreatine in the unknownCompartment1. CKc ATP + Creatine --> ADP + Phosphocreatine (EC 2.7.3.2), encoded by CKB or CKM.
- ATP + Creatine ⇌ ADP + Phosphocreatine in the unknownCompartment2. CK ATP + Creatine --> ADP + Phosphocreatine (EC 2.7.3.2), encoded by CKMT2.
Subsystem: Creatine ATP buffer

- Acetyl-CoA + H2O → Acetate + CoA + H in the unknownCompartment1. ACOAHi Acetyl-CoA + H2O --> CoA + Acetate (EC 3.1.2.1), encoded by ACOT12.
Subsystem: Acetate production